# Non-homologous end-joining - Burkholderia pseudomallei BPC006
KEGG pathway bpq03450
Organism: Burkholderia pseudomallei BPC006 (Prokaryotes > Bacteria > Betaproteobacteria > Burkholderia)
Projected from a reference pathway through KEGG orthologs, so not all of it need apply to this organism.
Only part of this genome's gene assignments is listed here.
Class: Genetic Information Processing > Replication and repair

Nonhomologous end joining (NHEJ) eliminates DNA double-strand breaks (DSBs) by direct ligation. NHEJ involves binding of the KU heterodimer to double-stranded DNA ends, recruitment of DNA-PKcs (MRX complex in yeast), processing of ends, and recruitment of the DNA ligase IV (LIG4)-XRCC4 complex, which brings about ligation. A recent study shows that bacteria accomplish NHEJ using just two proteins (Ku and DNA ligase), whereas eukaryotes require many factors. NHEJ repairs DSBs at all stages of the cell cycle, bringing about the ligation of two DNA DSBs without the need for sequence homology, and so is error-prone.

## Genes
- BPC006_II2938: DNA ligase, ATP-dependent [K01971; EC 6.5.1.1]
